Purine and Pyrimidine Biosynthesis in Achromobacter xylosoxidans
Subsystem of Achromobacter xylosoxidans EHA_G1407 (cristalzucsd/Achromobacter_xylosoxidans), a genome-scale metabolic model of Achromobacter xylosoxidans. It holds 27 reactions and 22 genes.
The model file names no subsystems; reactions are grouped by the subsystem or pathway that their identifiers have in BiGG, VMH, KEGG or MetaCyc, so a group may be only a fragment of its pathway.

- (S)-Dihydroorotate + H2O ⇌ H+ + N-Carbamoyl-L-aspartate in the cytoplasm. Dihydroorotase (EC 3.5.2.3), encoded by fig|222.368.peg.3361.
- H+ + Orotidine 5'-phosphate → UMP + CO2 in the cytoplasm. Orotidine-5'-phosphate decarboxylase (EC 4.1.1.23), encoded by fig|222.368.peg.1210.
- Orotidine 5'-phosphate + Diphosphate ⇌ 5-Phospho-alpha-D-ribose 1-diphosphate + Orotate in the cytoplasm. Orotate phosphoribosyltransferase (EC 2.4.2.10), encoded by fig|222.368.peg.21.
- L-Glutamine + H2O + 5-Phospho-alpha-D-ribose 1-diphosphate → Diphosphate + L-Glutamate + 5-Phospho-beta-D-ribosylamine in the cytoplasm. Glutamine phosphoribosyldiphosphate amidotransferase (EC 2.4.2.14), encoded by fig|222.368.peg.4076 or fig|222.368.peg.4076.
- ATP + Glycine + 5-Phospho-beta-D-ribosylamine ⇌ H+ + ADP + Phosphate + N1-(5-Phospho-D-ribosyl)glycinamide in the cytoplasm. Phosphoribosylglycinamide synthase (EC 6.3.4.13), encoded by fig|222.368.peg.5692.
- ATP + Formate + N1-(5-Phospho-D-ribosyl)glycinamide → H+ + ADP + Phosphate + N2-Formyl-N1-(5-phospho-D-ribosyl)glycinamide in the cytoplasm. GAR transformylase-T (EC 2.1.2.-), encoded by fig|222.368.peg.3493.
- 10-Formyltetrahydrofolate + N1-(5-Phospho-D-ribosyl)glycinamide ⇌ H+ + 5,6,7,8-Tetrahydrofolate + N2-Formyl-N1-(5-phospho-D-ribosyl)glycinamide in the cytoplasm. Phosphoribosylglycinamide formyltransferase (EC 2.1.2.2), encoded by fig|222.368.peg.1095.
- ATP + L-Glutamine + H2O + N2-Formyl-N1-(5-phospho-D-ribosyl)glycinamide → 2-(Formamido)-N1-(5-phospho-D-ribosyl)acetamidine + H+ + ADP + Phosphate + L-Glutamate in the cytoplasm. Phosphoribosylformylglycinamidine synthase (EC 6.3.5.3), encoded by fig|222.368.peg.955 or fig|222.368.peg.955.
- 2-(Formamido)-N1-(5-phospho-D-ribosyl)acetamidine + ATP → 2 H+ + ADP + 5-amino-1-(5-phospho-D-ribosyl)imidazole + Phosphate in the cytoplasm. Phosphoribosylaminoimidazole synthase (EC 6.3.3.1), encoded by fig|222.368.peg.5809.
- 5-amino-1-(5-phospho-D-ribosyl)imidazole + ATP + Bicarbonate → H+ + ADP + Phosphate + 5-phosphoribosyl-5-carboxyaminoimidazole in the cytoplasm. Phosphoribosylaminoimidazole carboxylase (EC 6.3.4.18), encoded by fig|222.368.peg.4308.
- 5-amino-1-(5-phospho-D-ribosyl)imidazole-4-carboxylate ⇌ 5-phosphoribosyl-5-carboxyaminoimidazole in the cytoplasm. Phosphoribosylaminoimidazole carboxylase (mutase rxn) (EC 5.4.99.18), encoded by fig|222.368.peg.4309.
- 10-Formyltetrahydrofolate + 5-Amino-1-(5-Phospho-D-ribosyl)imidazole-4-carboxamide ⇌ 5,6,7,8-Tetrahydrofolate + 5-Formamido-1-(5-phospho-D-ribosyl)imidazole-4-carboxamide in the cytoplasm. Phosphoribosylaminoimidazolecarboxamide formyltransferase (EC 2.1.2.3), encoded by fig|222.368.peg.2805.
- IMP + H2O ⇌ 5-Formamido-1-(5-phospho-D-ribosyl)imidazole-4-carboxamide in the cytoplasm. IMP cyclohydrolase (EC 2.1.2.3, 3.5.4.10), encoded by fig|222.368.peg.2805.
- (S)-Dihydroorotate + Ubiquinone-8 → Ubiquinol-8 + Orotate in the cytoplasm. Dihydoorotic acid dehydrogenase (quinone8), encoded by fig|222.368.peg.2839.
- ATP + UTP + L-Glutamine + H2O → 2 H+ + CTP + ADP + Phosphate + L-Glutamate in the cytoplasm. CTP synthase (glutamine) (EC 6.3.4.2), encoded by fig|222.368.peg.3043.
- L-Aspartate + Carbamoyl phosphate → H+ + Phosphate + N-Carbamoyl-L-aspartate in the cytoplasm. Aspartate carbamoyltransferase (EC 2.1.3.2), encoded by fig|222.368.peg.5586 or fig|222.368.peg.3846.
- L-Aspartate + 5-amino-1-(5-phospho-D-ribosyl)imidazole-4-carboxylate + ATP → H+ + ADP + Phosphate + (S)-2-[5-Amino-1-(5-phospho-D-ribosyl)imidazole-4-carboxamido]succinate in the cytoplasm. Phosphoribosylaminoimidazolesuccinocarboxamide synthase (EC 6.3.2.6), encoded by fig|222.368.peg.4312.
- (S)-2-[5-Amino-1-(5-phospho-D-ribosyl)imidazole-4-carboxamido]succinate ⇌ 5-Amino-1-(5-Phospho-D-ribosyl)imidazole-4-carboxamide + Fumarate in the cytoplasm. Adenylosuccinate lyase (EC 4.3.2.2), encoded by fig|222.368.peg.3785.
- N6-(1,2-Dicarboxyethyl)-AMP ⇌ Fumarate + AMP in the cytoplasm. Adenylsuccinate lyase (EC 4.3.2.2), encoded by fig|222.368.peg.3785.
- (S)-Dihydroorotate + Fumarate → Orotate + Succinate in the cytoplasm. Fumarate dependent DHORD (EC 1.3.98.1), no gene assigned.
- GMP-N-?-(N-?-acetyl lysine methyl ester) 5'-phosphoramidate + H2O → N-?-acetyl lysine methyl ester + GMP in the cytoplasm. Purine Nucleoside Phorphoramidase, encoded by fig|222.368.peg.502.
- 2 H+ + GMP + NADPH → IMP + Ammonium + NADP+ in the cytoplasm. GMP reductase (EC 1.7.1.7), encoded by fig|222.368.peg.814.
- IMP + NAD+ + H2O → H+ + Xanthosine 5'-phosphate + NADH in the cytoplasm. IMP dehydrogenase (EC 1.1.1.205), encoded by fig|222.368.peg.814.
- ATP + L-Glutamine + Xanthosine 5'-phosphate + H2O → 2 H+ + Diphosphate + L-Glutamate + GMP + AMP in the cytoplasm. GMP synthase (EC 6.3.5.2), encoded by fig|222.368.peg.813.
- Ammonium + ATP + Xanthosine 5'-phosphate → 2 H+ + Diphosphate + GMP + AMP in the cytoplasm. GMP synthase (EC 6.3.5.2), encoded by fig|222.368.peg.813.
- L-Aspartate + IMP + GTP → 2 H+ + Phosphate + GDP + N6-(1,2-Dicarboxyethyl)-AMP in the cytoplasm. Adenylosuccinate synthase (EC 6.3.4.4), encoded by fig|222.368.peg.5297.
- (S)-Dihydroorotate + Menaquinone 8 → Menaquinol 8 + Orotate in the cytoplasm. Dihydroorotic acid (menaquinone-8), no gene assigned.

Genes: fig|222.368.peg.3361, fig|222.368.peg.1210, fig|222.368.peg.21, fig|222.368.peg.2805, fig|222.368.peg.814, fig|222.368.peg.4309, fig|222.368.peg.3785, fig|222.368.peg.2839, fig|222.368.peg.3043, fig|222.368.peg.5297, fig|222.368.peg.5586, fig|222.368.peg.3846, fig|222.368.peg.813, fig|222.368.peg.3493, fig|222.368.peg.4076, fig|222.368.peg.1095, fig|222.368.peg.5692, fig|222.368.peg.955, fig|222.368.peg.4308, fig|222.368.peg.4312, fig|222.368.peg.5809, fig|222.368.peg.502